The Consensus Genome-Scale Metabolic Model of Yeast (hongzhonglu/digital_cell_course): Transport [c, e]
Organism: Saccharomyces cerevisiae S288C
201 reactions and 84 genes.

reaction | equation | compartment | EC | gene rule | PMID
ATPase, cytosolic | ATP [cytoplasm] + H2O [cytoplasm] => ADP [cytoplasm] + H+ [extracellular] + phosphate [cytoplasm] | several | 3.6.1.5, 3.6.3.6 | (PMP1 [YCR024C-A] and PMP2 [YEL017C-A] and PMA1 [YGL008C]) or (PMP1 [YCR024C-A] and PMP2 [YEL017C-A] and PMA2 [YPL036W]) or YND1 [YER005W] | 10409709
(R,R)-butanediol transport | (R,R)-2,3-butanediol [cytoplasm] <=> (R,R)-2,3-butanediol [extracellular] | several | - | - | 10938079
2-methylbutyl transport | 2-methylbutyl acetate [cytoplasm] => 2-methylbutyl acetate [extracellular] | several | - | - | 10653746
4-aminobutyrate transport | gamma-aminobutyrate [extracellular] + H+ [extracellular] => gamma-aminobutyrate [cytoplasm] + H+ [cytoplasm] | several | - | UGA4 [YDL210W] or PUT4 [YOR348C] | -
5-formyltetrahydrofolic acid transport | 5-formyltetrahydrofolic acid [extracellular] <=> 5-formyltetrahydrofolic acid [cytoplasm] | several | - | - | 8573145
acetic ester transport | ethyl acetate [cytoplasm] => ethyl acetate [extracellular] | several | - | - | 10653746
ammonia transport | ammonium [extracellular] <=> ammonium [cytoplasm] | several | - | ATO3 [YDR384C] or MEP1 [YGR121C] or MEP2 [YNL142W] or MEP3 [YPR138C] | 12966084
D-fructose transport | D-fructose [extracellular] => D-fructose [cytoplasm] | several | - | HXT15 [YDL245C] or HXT7 [YDR342C] or HXT6 [YDR343C] or HXT3 [YDR345C] or HXT13 [YEL069C] or HXT10 [YFL011W] or HXT4 [YHR092C] or HXT1 [YHR094C] or HXT5 [YHR096C] or HXT8 [YJL214W] or HXT9 [YJL219W] or HXT16 [YJR158W] or HXT2 [YMR011W] or HXT17 [YNR072W] or HXT11 [YOL156W] | -
D-mannose transport | D-mannose [extracellular] + H+ [extracellular] => D-mannose [cytoplasm] + H+ [cytoplasm] | several | - | HXT15 [YDL245C] or HXT7 [YDR342C] or HXT1 [YHR094C] or HXT6 [YDR343C] or HXT3 [YDR345C] or HXT13 [YEL069C] or HXT10 [YFL011W] or HXT5 [YHR096C] or HXT8 [YJL214W] or HXT9 [YJL219W] or HXT16 [YJR158W] or HXT17 [YNR072W] or HXT11 [YOL156W] | -
ethanolamine transport | ethanolamine [extracellular] <=> ethanolamine [cytoplasm] | several | - | HNM1 [YGL077C] | 15201274
folic acid transport | folate [extracellular] <=> folate [cytoplasm] | several | - | - | 15215118
glucose transport | D-glucose [extracellular] => D-glucose [cytoplasm] | several | - | HXT15 [YDL245C] or MPH2 [YDL247W] or HXT7 [YDR342C] or HXT6 [YDR343C] or HXT3 [YDR345C] or STL1 [YDR536W] or HXT13 [YEL069C] or HXT10 [YFL011W] or HXT4 [YHR092C] or HXT1 [YHR094C] or HXT5 [YHR096C] or HXT8 [YJL214W] or HXT9 [YJL219W] or HXT16 [YJR158W] or MPH3 [YJR160C] or GAL2 [YLR081W] or HXT2 [YMR011W] or HXT17 [YNR072W] or HXT11 [YOL156W] or CIN10 [YDR387C] | 10618490
glycerol transport | glycerol [extracellular] + H+ [extracellular] => glycerol [cytoplasm] + H+ [cytoplasm] | several | - | STL1 [YDR536W] or GUP1 [YGL084C] or GUP2 [YPL189W] | 15703210, 21623372
glycine transport | H+ [extracellular] + L-glycine [extracellular] <=> H+ [cytoplasm] + L-glycine [cytoplasm] | several | - | AGP1 [YCL025C] or GAP1 [YKR039W] or TAT2 [YOL020W] or PUT4 [YOR348C] or DIP5 [YPL265W] | 9573211
inositol transport | H+ [extracellular] + myo-inositol [extracellular] => H+ [cytoplasm] + myo-inositol [cytoplasm] | several | - | ITR1 [YDR497C] or ITR2 [YOL103W] | -
iron (II) transport | iron(2+) [extracellular] => iron(2+) [cytoplasm] | several | - | FET4 [YMR319C] or FET3 [YMR058W] | 9115232
isoamyl acetate transport | isoamyl acetate [cytoplasm] => isoamyl acetate [extracellular] | several | - | - | 10653746
isobutyl acetate transport | isobutyl acetate [cytoplasm] => isobutyl acetate [extracellular] | several | - | - | 10653746
L-alanine transport | H+ [extracellular] + L-alanine [extracellular] <=> H+ [cytoplasm] + L-alanine [cytoplasm] | several | - | AGP1 [YCL025C] or GAP1 [YKR039W] or PUT4 [YOR348C] or DIP5 [YPL265W] | 7495881, 9489675
L-asparagine transport | H+ [extracellular] + L-asparagine [extracellular] <=> H+ [cytoplasm] + L-asparagine [cytoplasm] | several | - | AGP1 [YCL025C] or GNP1 [YDR508C] or GAP1 [YKR039W] or DIP5 [YPL265W] | 8660458
L-aspartate transport | H+ [extracellular] + L-aspartate [extracellular] <=> H+ [cytoplasm] + L-aspartate [cytoplasm] | several | - | AGP3 [YFL055W] or GAP1 [YKR039W] or DIP5 [YPL265W] | -
L-carnitine transport | (R)-carnitine [extracellular] <=> (R)-carnitine [cytoplasm] | several | - | AGP2 [YBR132C] | -
L-cystine transport | H+ [extracellular] + L-cysteine [extracellular] <=> H+ [cytoplasm] + L-cysteine [cytoplasm] | several | - | BAP2 [YBR068C] or TAT1 [YBR069C] or AGP1 [YCL025C] or BAP3 [YDR046C] or GNP1 [YDR508C] or GAP1 [YKR039W] or TAT2 [YOL020W] | 9573211
L-glutamate transport | H+ [extracellular] + L-glutamate [extracellular] <=> H+ [cytoplasm] + L-glutamate [cytoplasm] | several | - | AGP1 [YCL025C] or AGP3 [YFL055W] or GAP1 [YKR039W] or DIP5 [YPL265W] | -
L-glutamine transport | H+ [extracellular] + L-glutamine [extracellular] <=> H+ [cytoplasm] + L-glutamine [cytoplasm] | several | - | AGP1 [YCL025C] or GNP1 [YDR508C] or GAP1 [YKR039W] or DIP5 [YPL265W] | -
L-histidine transport | H+ [extracellular] + L-histidine [extracellular] <=> H+ [cytoplasm] + L-histidine [cytoplasm] | several | - | TAT1 [YBR069C] or HIP1 [YGR191W] or GAP1 [YKR039W] | -
L-isoleucine transport | H+ [extracellular] + L-isoleucine [extracellular] <=> H+ [cytoplasm] + L-isoleucine [cytoplasm] | several | - | BAP2 [YBR068C] or TAT1 [YBR069C] or AGP1 [YCL025C] or BAP3 [YDR046C] or GAP1 [YKR039W] | -
L-leucine transport | H+ [extracellular] + L-leucine [extracellular] <=> H+ [cytoplasm] + L-leucine [cytoplasm] | several | - | BAP2 [YBR068C] or TAT1 [YBR069C] or AGP1 [YCL025C] or BAP3 [YDR046C] or GNP1 [YDR508C] or GAP1 [YKR039W] | -
L-methionine transport | H+ [extracellular] + L-methionine [extracellular] <=> H+ [cytoplasm] + L-methionine [cytoplasm] | several | - | BAP2 [YBR068C] or AGP1 [YCL025C] or BAP3 [YDR046C] or GNP1 [YDR508C] or MUP1 [YGR055W] or MUP3 [YHL036W] or GAP1 [YKR039W] | -
L-phenylalanine transport | H+ [extracellular] + L-phenylalanine [extracellular] <=> H+ [cytoplasm] + L-phenylalanine [cytoplasm] | several | - | BAP2 [YBR068C] or AGP1 [YCL025C] or BAP3 [YDR046C] or GAP1 [YKR039W] or TAT2 [YOL020W] | -
L-proline transport | H+ [extracellular] + L-proline [extracellular] <=> H+ [cytoplasm] + L-proline [cytoplasm] | several | - | GAP1 [YKR039W] or PUT4 [YOR348C] | -
L-serine transport | H+ [extracellular] + L-serine [extracellular] <=> H+ [cytoplasm] + L-serine [cytoplasm] | several | - | AGP1 [YCL025C] or GNP1 [YDR508C] or AGP3 [YFL055W] or GAP1 [YKR039W] or DIP5 [YPL265W] or TMS1 [YDR105C] | -
L-threonine transport | H+ [extracellular] + L-threonine [extracellular] <=> H+ [cytoplasm] + L-threonine [cytoplasm] | several | - | AGP1 [YCL025C] or GNP1 [YDR508C] or GAP1 [YKR039W] | 9489675
L-tryptophan transport | H+ [extracellular] + L-tryptophan [extracellular] <=> H+ [cytoplasm] + L-tryptophan [cytoplasm] | several | - | BAP2 [YBR068C] or TAT1 [YBR069C] or BAP3 [YDR046C] or GAP1 [YKR039W] or TAT2 [YOL020W] | 9573211
L-tyrosine transport | H+ [extracellular] + L-tyrosine [extracellular] <=> H+ [cytoplasm] + L-tyrosine [cytoplasm] | several | - | BAP2 [YBR068C] or TAT1 [YBR069C] or AGP1 [YCL025C] or BAP3 [YDR046C] or GAP1 [YKR039W] or TAT2 [YOL020W] | -
L-valine transport | H+ [extracellular] + L-valine [extracellular] <=> H+ [cytoplasm] + L-valine [cytoplasm] | several | - | BAP2 [YBR068C] or TAT1 [YBR069C] or AGP1 [YCL025C] or BAP3 [YDR046C] or GAP1 [YKR039W] | -
phenethyl acetate transport | phenethyl acetate [cytoplasm] => phenethyl acetate [extracellular] | several | - | - | 10653746
phosphate transport | H+ [extracellular] + phosphate [extracellular] <=> H+ [cytoplasm] + phosphate [cytoplasm] | several | - | PHO89 [YBR296C] or PHO87 [YCR037C] or PHO90 [YJL198W] or PHO84 [YML123C] or PHO91 [YNR013C] | -
potassium transport | H+ [extracellular] + potassium [extracellular] <=> H+ [cytoplasm] + potassium [cytoplasm] | several | - | NHX1 [YDR456W] or TRK1 [YJL129C] | 3043197
putrescine transport | H+ [cytoplasm] + putrescine [extracellular] <=> H+ [extracellular] + putrescine [cytoplasm] | several | - | TPO1 [YLL028W] or TPO4 [YOR273C] | 9920864
sodium proton antiporter | H+ [extracellular] + sodium [cytoplasm] <=> H+ [cytoplasm] + sodium [extracellular] | several | - | NHX1 [YDR456W] or NHA1 [YLR138W] | -
spermidine transport | H+ [cytoplasm] + spermidine [extracellular] <=> H+ [extracellular] + spermidine [cytoplasm] | several | - | AGP2 [YBR132C] or DUR3 [YHL016C] or GAP1 [YKR039W] or TPO1 [YLL028W] or TPO4 [YOR273C] or SAM3 [YPL274W] | 17218313, 9920864
spermine transport | H+ [cytoplasm] + spermine [extracellular] <=> H+ [extracellular] + spermine [cytoplasm] | several | - | TPO2 [YGR138C] or TPO1 [YLL028W] or TPO4 [YOR273C] or TPO3 [YPR156C] | 9920864
sulfate uniport | sulphate [extracellular] => sulphate [cytoplasm] | several | - | SUL1 [YBR294W] or SUL2 [YLR092W] | -
taurine transport | taurine [cytoplasm] <=> taurine [extracellular] | several | - | - | 8293962
thiamine transport | H+ [extracellular] + thiamine [extracellular] => H+ [cytoplasm] + thiamine [cytoplasm] | several | - | THI7 [YLR237W] or NRT1 [YOR071C] or THI72 [YOR192C] | -
water diffusion | H2O [extracellular] <=> H2O [cytoplasm] | several | - | AQY2 [YLL052C] or AQY1 [YPR192W] | 9765289
2-isopropylmalate transport | 2-isopropylmalate [cytoplasm] <=> 2-isopropylmalate [extracellular] | several | - | - | -
2-methyl-1-butanol transport | 2-methylbutanol [cytoplasm] <=> 2-methylbutanol [extracellular] | several | - | - | -
2-methylbutanal transport | 2-methylbutanal [cytoplasm] <=> 2-methylbutanal [extracellular] | several | - | - | -
2-methylpropanal transport | isobutyraldehyde [cytoplasm] <=> isobutyraldehyde [extracellular] | several | - | - | -
2-phenylethanol transport | 2-phenylethanol [extracellular] <=> 2-phenylethanol [cytoplasm] | several | - | - | -
3-methyl-oxopentanoate trasport | (S)-3-methyl-2-oxopentanoate [extracellular] <=> (S)-3-methyl-2-oxopentanoate [cytoplasm] | several | - | - | -
3-methylbutanal transport | 3-methylbutanal [cytoplasm] <=> 3-methylbutanal [extracellular] | several | - | - | -
4-aminobenzoate transport | 4-aminobenzoate [cytoplasm] <=> 4-aminobenzoate [extracellular] | several | - | - | -
7,8-diaminononanoate transport | 7,8-diaminononanoate [extracellular] <=> 7,8-diaminononanoate [cytoplasm] | several | - | - | -
acetaldehyde transport | acetaldehyde [extracellular] <=> acetaldehyde [cytoplasm] | several | - | - | -
citrate transport | citrate [extracellular] <=> citrate [cytoplasm] | several | - | - | -
CO2 transport | carbon dioxide [cytoplasm] <=> carbon dioxide [extracellular] | several | - | - | -
D-glucosamine 6-phosphate uniport | alpha-D-glucosamine 6-phosphate [extracellular] <=> alpha-D-glucosamine 6-phosphate [cytoplasm] | several | - | - | -
deoxyadenosine transport | 2'-deoxyadenosine [extracellular] => 2'-deoxyadenosine [cytoplasm] | several | - | - | -
deoxycytidine transport | deoxycytidine [extracellular] => deoxycytidine [cytoplasm] | several | - | - | -
deoxyguanosine transport | 2'-deoxyguanosine [extracellular] => 2'-deoxyguanosine [cytoplasm] | several | - | - | -
deoxyinosine transport | 2'-deoxyinosine [extracellular] => 2'-deoxyinosine [cytoplasm] | several | - | - | -
dTTP uniport | dTTP [extracellular] <=> dTTP [cytoplasm] | several | - | - | -
ethanol transport | ethanol [cytoplasm] <=> ethanol [extracellular] | several | - | - | -
myristate (n-C14:0) transport | myristate [extracellular] <=> myristate [cytoplasm] | several | - | - | -
formate transport | fumarate [extracellular] <=> fumarate [cytoplasm] | several | - | - | -
glycoaldehyde transport | glycolaldehyde [extracellular] <=> glycolaldehyde [cytoplasm] | several | - | - | -
guanosine transport | guanosine [extracellular] => guanosine [cytoplasm] | several | - | - | -
H+ diffusion | H+ [extracellular] => H+ [cytoplasm] | several | - | - | -
hypoxanthine transport | hypoxanthine [extracellular] <=> hypoxanthine [cytoplasm] | several | - | - | -
indole-3-acetaldehyde transport | indol-3-ylacetaldehyde [cytoplasm] <=> indol-3-ylacetaldehyde [extracellular] | several | - | - | -
inosine transport | inosine [extracellular] => inosine [cytoplasm] | several | - | - | -
isoamyl alcohol transport | isoamylol [cytoplasm] <=> isoamylol [extracellular] | several | - | - | -
isobutyl alcohol transport | isobutanol [cytoplasm] <=> isobutanol [extracellular] | several | - | - | -
L-arabinitol transport | L-arabinitol [extracellular] <=> L-arabinitol [cytoplasm] | several | - | - | -
L-homoserine transport | L-homoserine [extracellular] <=> L-homoserine [cytoplasm] | several | - | - | -
L-malate transport | (S)-malate [extracellular] <=> (S)-malate [cytoplasm] | several | - | - | -
alpha-ketoglutarate/malate transporter | (S)-malate [extracellular] + 2-oxoglutarate [cytoplasm] <=> (S)-malate [cytoplasm] + 2-oxoglutarate [extracellular] | several | - | - | -
2-oxoglutarate transport | 2-oxoglutarate [extracellular] <=> 2-oxoglutarate [cytoplasm] | several | - | - | -
L-sorbose transport | L-sorbose [extracellular] <=> L-sorbose [cytoplasm] | several | - | HXT15 [YDL245C] or HXT7 [YDR342C] or HXT6 [YDR343C] or HXT3 [YDR345C] or HXT13 [YEL069C] or HXT10 [YFL011W] or HXT4 [YHR092C] or HXT5 [YHR096C] or HXT8 [YJL214W] or HXT9 [YJL219W] or HXT16 [YJR158W] or HXT17 [YNR072W] or HXT11 [YOL156W] | -
NMN transport | NMN [extracellular] => NMN [cytoplasm] | several | - | - | -
O2 transport | oxygen [extracellular] <=> oxygen [cytoplasm] | several | - | - | -
oxaloacetate transport | oxaloacetate [cytoplasm] <=> oxaloacetate [extracellular] | several | - | - | -
PAP uniport | adenosine 3',5'-bismonophosphate [extracellular] <=> adenosine 3',5'-bismonophosphate [cytoplasm] | several | - | - | -
phenylacetaldehyde transport | phenylacetaldehyde [cytoplasm] <=> phenylacetaldehyde [extracellular] | several | - | - | -
succinate transport | succinate [extracellular] <=> succinate [cytoplasm] | several | - | - | -
thymidine transport | thymidine [extracellular] <=> thymidine [cytoplasm] | several | - | - | -
tryptophol transport | tryptophol [cytoplasm] <=> tryptophol [extracellular] | several | - | - | -
xanthine transport | 9H-xanthine [extracellular] <=> 9H-xanthine [cytoplasm] | several | - | - | -
xanthosine transport | xanthosine [extracellular] => xanthosine [cytoplasm] | several | - | - | -
14-demethyllanosterol transport | 14-demethyllanosterol [extracellular] <=> 14-demethyllanosterol [cytoplasm] | several | - | - | -
ergosta-5,7,22,24(28)-tetraen-3beta-ol transport | ergosta-5,7,22,24(28)-tetraen-3beta-ol [extracellular] <=> ergosta-5,7,22,24(28)-tetraen-3beta-ol [cytoplasm] | several | - | - | -
octanoate (n-C8:0) transport | octanoate [extracellular] <=> octanoate [cytoplasm] | several | - | - | -
decanoate (n-C10:0) transport | decanoate [extracellular] <=> decanoate [cytoplasm] | several | - | - | -
Sodium transport ATPase 5 (EC 3.6.3.7) | ATP [cytoplasm] + H2O [cytoplasm] + sodium [cytoplasm] => ADP [cytoplasm] + H+ [cytoplasm] + phosphate [cytoplasm] + sodium [extracellular] | several | 3.6.3.7 | ENA5 [YDR038C] or ENA2 [YDR039C] or ENA1 [YDR040C] | -
glycerol 2-phosphate(2-) transport | glycerol 2-phosphate(2-) [extracellular] <=> glycerol 2-phosphate(2-) [cytoplasm] | several | - | - | -
L-Threonine phosphate transport in via proton symport | H+ [extracellular] + O-phospho-L-threonine [extracellular] <=> H+ [cytoplasm] + O-phospho-L-threonine [cytoplasm] | several | - | - | -
Guanosine transport via proton symport | H+ [extracellular] + guanosine 2'-monophosphate [extracellular] <=> H+ [cytoplasm] + guanosine 2'-monophosphate [cytoplasm] | several | - | - | -
Guanosine transport via proton symport(for 3'-GMP) | H+ [extracellular] + 3'-GMP [extracellular] <=> H+ [cytoplasm] + 3'-GMP [cytoplasm] | several | - | - | -
2-Phosphoglycolate transport in/out via proton symport | H+ [extracellular] + 2-phosphoglycolate [extracellular] <=> H+ [cytoplasm] + 2-phosphoglycolate [cytoplasm] | several | - | - | -
cysteamine S-phosphate transport via proton symport | cysteamine S-phosphate [extracellular] <=> cysteamine S-phosphate [cytoplasm] | several | - | - | -
2-aminobutyrate transport | H+ [extracellular] + 2-aminobutanoate [extracellular] <=> H+ [cytoplasm] + 2-aminobutanoate [cytoplasm] | several | - | - | -
Uridine 2'-phosphate transport in via proton symport | H+ [extracellular] + uridine 2'-phosphate [extracellular] <=> H+ [cytoplasm] + uridine 2'-phosphate [cytoplasm] | several | - | - | -
3'-UMP transport in via proton symport | H+ [extracellular] + 3'-UMP [extracellular] <=> H+ [cytoplasm] + 3'-UMP [cytoplasm] | several | - | - | -
Gly-Met transport via proton symport | H+ [extracellular] + Gly-Met [extracellular] <=> H+ [cytoplasm] + Gly-Met [cytoplasm] | several | - | DAL5 [YJR152W] or PTR2 [YKR093W] | -
N-phosphocreatine transport | H+ [extracellular] + N-phosphocreatine [extracellular] <=> H+ [cytoplasm] + N-phosphocreatine [cytoplasm] | several | - | - | -
creatinine transport | H+ [extracellular] + creatinine [extracellular] <=> H+ [cytoplasm] + creatinine [cytoplasm] | several | - | - | -
L-arginine phosphate transport in/out via proton symport | H+ [extracellular] + N(omega)-phospho-L-arginine [extracellular] <=> H+ [cytoplasm] + N(omega)-phospho-L-arginine [cytoplasm] | several | - | - | -
Tripolyphosphate transport in via proton symport | H+ [extracellular] + triphosphate [extracellular] <=> H+ [cytoplasm] + triphosphate [cytoplasm] | several | - | - | -
Cytidine- 2'- Monophosphate transport in via proton symport | H+ [extracellular] + cytidine 2'-phosphate [extracellular] <=> H+ [cytoplasm] + cytidine 2'-phosphate [cytoplasm] | several | - | - | -
2',3'-Cyclic UMP transport in via proton symport | H+ [extracellular] + 2',3'-cyclic UMP [extracellular] <=> H+ [cytoplasm] + 2',3'-cyclic UMP [cytoplasm] | several | - | - | -
3-Sulfino-L-alanine transport via proton antiport | H+ [extracellular] + 3-sulfino-L-alanine [extracellular] <=> H+ [cytoplasm] + 3-sulfino-L-alanine [cytoplasm] | several | - | - | -
3AMP transport via diffusion (extracellular to periplasm) | 3'-AMP [extracellular] <=> 3'-AMP [cytoplasm] | several | - | - | -
Palatinose transport in via proton symport | H+ [extracellular] + 6-O-alpha-D-glucopyranosyl-D-fructofuranose [extracellular] <=> H+ [cytoplasm] + 6-O-alpha-D-glucopyranosyl-D-fructofuranose [cytoplasm] | several | - | - | -
Acetylcysteine transport via proton symport | H+ [extracellular] + N-acetyl-L-cysteine [extracellular] <=> H+ [cytoplasm] + N-acetyl-L-cysteine [cytoplasm] | several | - | - | -
etrathionate transport via diffusion | tetrathionate [extracellular] <=> tetrathionate [cytoplasm] | several | - | - | -
5-Dehydro-D-gluconate transport via proton symport | H+ [extracellular] + 5-dehydro-D-gluconate [extracellular] <=> H+ [cytoplasm] + 5-dehydro-D-gluconate [cytoplasm] | several | - | - | -
ala-L-asp-L transport via proton symport | H+ [extracellular] + Ala-Asp [extracellular] <=> H+ [cytoplasm] + Ala-Asp [cytoplasm] | several | - | DAL5 [YJR152W] or PTR2 [YKR093W] | -
2',3'-Cyclic CMP transport in via proton symport | H+ [extracellular] + 2',3'-cyclic CMP [extracellular] <=> H+ [cytoplasm] + 2',3'-cyclic CMP [cytoplasm] | several | - | - | -
Methanol diffusion | methanol [cytoplasm] => methanol [extracellular] | several | - | - | -
alpha-Methyl-D-glucoside transport via proton symport | H+ [extracellular] + methyl alpha-D-glucopyranoside [extracellular] <=> H+ [cytoplasm] + methyl alpha-D-glucopyranoside [cytoplasm] | several | - | - | -
D-tagatose uptake via diffusion | D-tagatose [extracellular] <=> D-tagatose [cytoplasm] | several | - | HXT15 [YDL245C] or HXT7 [YDR342C] or HXT6 [YDR343C] or HXT3 [YDR345C] or HXT13 [YEL069C] or HXT10 [YFL011W] or HXT4 [YHR092C] or HXT1 [YHR094C] or HXT5 [YHR096C] or HXT8 [YJL214W] or HXT9 [YJL219W] or HXT16 [YJR158W] or HXT2 [YMR011W] or HXT17 [YNR072W] or HXT11 [YOL156W] | -
Ala-Gln transport via proton symport | H+ [extracellular] + Ala-Gln [extracellular] <=> H+ [cytoplasm] + Ala-Gln [cytoplasm] | several | - | DAL5 [YJR152W] or PTR2 [YKR093W] | -
Ala-Thr transport via proton symport (extracellular to cytosol) | H+ [extracellular] + Ala-Thr [extracellular] <=> H+ [cytoplasm] + Ala-Thr [cytoplasm] | several | - | DAL5 [YJR152W] or PTR2 [YKR093W] | -
Gly-Asn transport via proton symport (extracellular to cytosol) | H+ [extracellular] + Gly-Asn [extracellular] <=> H+ [cytoplasm] + Gly-Asn [cytoplasm] | several | - | DAL5 [YJR152W] or PTR2 [YKR093W] | -
glycerol 1-phosphate transport | glycerol 1-phosphate [extracellular] <=> glycerol 1-phosphate [cytoplasm] | several | - | - | -
D-O-Phosphoserine transport in/out via proton symport | H+ [extracellular] + O-phosphonatooxy-D-serine(2-) [extracellular] <=> H+ [cytoplasm] + O-phosphonatooxy-D-serine(2-) [cytoplasm] | several | - | - | -
L-alanyl-L-glutamate transport in via proton symport | H+ [extracellular] + Ala-Glu [extracellular] <=> H+ [cytoplasm] + Ala-Glu [cytoplasm] | several | - | DAL5 [YJR152W] or PTR2 [YKR093W] | -
L-Cysteate transport via proton symport | H+ [extracellular] + L-cysteate [extracellular] <=> H+ [cytoplasm] + L-cysteate [cytoplasm] | several | - | - | -
2-Hydroxyethanesulfonate transport via proton symport | H+ [extracellular] + 2-hydroxyethane-1-sulfonate [extracellular] <=> H+ [cytoplasm] + 2-hydroxyethane-1-sulfonate [cytoplasm] | several | - | - | -
3-Oxalomalate transport via proton symport | H+ [extracellular] + 3-oxalomalate(3-) [extracellular] <=> H+ [cytoplasm] + 3-oxalomalate(3-) [cytoplasm] | several | - | - | -
Gly-Gln transport via proton symport | H+ [extracellular] + Gly-Gln [extracellular] <=> H+ [cytoplasm] + Gly-Gln [cytoplasm] | several | - | DAL5 [YJR152W] or PTR2 [YKR093W] | -
N-Acetylmethionine transport via proton symport | H+ [extracellular] + N(alpha)-acetyl-L-methionine [extracellular] <=> H+ [cytoplasm] + N(alpha)-acetyl-L-methionine [cytoplasm] | several | - | - | -
Phosphotyrosine transport via proton symport | H+ [extracellular] + O(4)-phospho-L-tyrosine [extracellular] <=> H+ [cytoplasm] + O(4)-phospho-L-tyrosine [cytoplasm] | several | - | - | -
Ala-His transport via proton symport | H+ [extracellular] + Ala-His [extracellular] <=> H+ [cytoplasm] + Ala-His [cytoplasm] | several | - | DAL5 [YJR152W] or PTR2 [YKR093W] | -
thymidine 3-monophosphate transport | thymidine 3'-monophosphate [extracellular] <=> thymidine 3'-monophosphate [cytoplasm] | several | - | - | -
thymidine 5-monophosphate transport | thymidine 5'-monophosphate [extracellular] <=> thymidine 5'-monophosphate [cytoplasm] | several | - | - | -
Gly-Glu transport via proton symport (extracellular to cytosol) | H+ [extracellular] + Gly-Glu [extracellular] <=> H+ [cytoplasm] + Gly-Glu [cytoplasm] | several | - | DAL5 [YJR152W] or PTR2 [YKR093W] | -
23cGMP transport via diffusion (extracellular to periplasm) | 2',3'-cyclic GMP [extracellular] <=> 2',3'-cyclic GMP [cytoplasm] | several | - | - | -
D-Glycerate 2-phosphate transport in/out via proton symport | H+ [extracellular] + 2-phospho-D-glyceric acid [extracellular] <=> 2-phospho-D-glyceric acid [cytoplasm] + H+ [cytoplasm] | several | - | - | -
3-Phospho-D-glycerate transport in/out via proton symport | H+ [extracellular] + 3-phosphonato-D-glycerate(3-) [extracellular] <=> 3-phosphonato-D-glycerate(3-) [cytoplasm] + H+ [cytoplasm] | several | - | - | -
D-glucose 1-phosphate transport via diffusion | D-glucose 1-phosphate [extracellular] <=> D-glucose 1-phosphate [cytoplasm] | several | - | - | -
carbamoyl phosphate nuclear transport via diffusion | carbamoyl phosphate [extracellular] <=> carbamoyl phosphate [cytoplasm] | several | - | - | -
Met-Ala transport via proton symport (extracellular to cytosol) | H+ [extracellular] + Met-Ala [extracellular] <=> H+ [cytoplasm] + Met-Ala [cytoplasm] | several | - | DAL5 [YJR152W] or PTR2 [YKR093W] | -
O-Phospho-L-serine transport in via proton symport | H+ [extracellular] + 3-phospho-serine [extracellular] <=> 3-phospho-serine [cytoplasm] + H+ [cytoplasm] | several | - | - | -
GMP transport via proton symport | H+ [extracellular] + GMP [extracellular] <=> GMP [cytoplasm] + H+ [cytoplasm] | several | - | - | -
myo-inositol phosphate transport via diffusion (extracellular to periplasm) | myo-inositol hexakisphosphate [extracellular] <=> myo-inositol hexakisphosphate [cytoplasm] | several | - | - | -
D-glucose 6-phosphate transport | D-glucose 6-phosphate [extracellular] <=> D-glucose 6-phosphate [cytoplasm] | several | - | - | -
UMP transport | UMP [extracellular] <=> UMP [cytoplasm] | several | - | - | -
Phosphoenolpyruvate transport in via proton symport | H+ [extracellular] + phosphoenolpyruvate [extracellular] <=> H+ [cytoplasm] + phosphoenolpyruvate [cytoplasm] | several | - | - | -
Mannose 6-phosphate transport via diffusion (extracellular to periplasm) | D-mannose 6-phosphate [extracellular] <=> D-mannose 6-phosphate [cytoplasm] | several | - | - | -
6-Phospho-D-gluconate transport in/out via proton symport | H+ [extracellular] + 6-phospho-D-gluconate [extracellular] <=> 6-phospho-D-gluconate [cytoplasm] + H+ [cytoplasm] | several | - | - | -
MAN1P transport in/out via proton symport | H+ [extracellular] + D-mannose 1-phosphate [extracellular] <=> D-mannose 1-phosphate [cytoplasm] + H+ [cytoplasm] | several | - | - | -
Pyrophosphate transport in via proton symport | 2 H+ [extracellular] + diphosphate [extracellular] <=> diphosphate [cytoplasm] + 2 H+ [cytoplasm] | several | - | - | -
Choline phosphate intracellular transport | choline phosphate [extracellular] <=> choline phosphate [cytoplasm] | several | - | - | -
thiosulfate transport | thiosulfate [extracellular] <=> thiosulfate [cytoplasm] | several | - | - | -
AMP transport in/out via proton symport | H+ [extracellular] + AMP [extracellular] <=> AMP [cytoplasm] + H+ [cytoplasm] | several | - | - | -
23cAMP transport via diffusion (extracellular to periplasm) | 2',3'-cyclic AMP [extracellular] <=> 2',3'-cyclic AMP [cytoplasm] | several | - | - | -
Adenosine- 2'-Monophosphate transport in via proton symport | H+ [extracellular] + adenosine 2'-phosphate [extracellular] <=> adenosine 2'-phosphate [cytoplasm] + H+ [cytoplasm] | several | - | - | -
CMP transport in/out via proton symport | H+ [extracellular] + CMP [extracellular] <=> CMP [cytoplasm] + H+ [cytoplasm] | several | - | - | -
D-glucosamine transport via diffusion (extracellular to periplasm) | D-Glucosamine [extracellular] <=> D-Glucosamine [cytoplasm] | several | - | - | -
Dihydroxyacetone transport via facilitated diffusion | glycerone [extracellular] <=> glycerone [cytoplasm] | several | - | - | -
Ala-Leu transport via proton symport (extracellular to cytosol) | H+ [extracellular] + Ala-Leu [extracellular] <=> H+ [cytoplasm] + Ala-Leu [cytoplasm] | several | - | DAL5 [YJR152W] or PTR2 [YKR093W] | -
L-alanylglycine transport via proton antiport | H+ [extracellular] + Ala-Gly [extracellular] <=> H+ [cytoplasm] + Ala-Gly [cytoplasm] | several | - | DAL5 [YJR152W] or PTR2 [YKR093W] | -
N-acetyl-L-glutamate transport | N-acetyl-L-glutamate [extracellular] <=> N-acetyl-L-glutamate [cytoplasm] | several | - | - | -
Lipoamide transport via proton symport | H+ [extracellular] + lipoamide [extracellular] <=> H+ [cytoplasm] + lipoamide [cytoplasm] | several | - | - | -
L-methionine S-oxide transport via diffusion (extracellular) | L-Methionine S-oxide [extracellular] <=> L-Methionine S-oxide [cytoplasm] | several | - | - | -
Cysteamine transport via proton antiport | H+ [extracellular] + cysteamine [extracellular] <=> H+ [cytoplasm] + cysteamine [cytoplasm] | several | - | - | -
Ca(2+) transport | H+ [extracellular] + Ca(2+) [extracellular] <=> H+ [cytoplasm] + Ca(2+) [cytoplasm] | several | - | SMF1 [YOL122C] | -
chloride transport | chloride [extracellular] <=> chloride [cytoplasm] | several | - | BOR1 [YNL275W] | -
Cu2(+) transport | H+ [extracellular] + Cu2(+) [extracellular] <=> H+ [cytoplasm] + Cu2(+) [cytoplasm] | several | - | SMF1 [YOL122C] | -
Mn(2+) transport | H+ [extracellular] + Mn(2+) [extracellular] <=> H+ [cytoplasm] + Mn(2+) [cytoplasm] | several | - | ALR1 [YOL130W] | -
Zn(2+) transport | H+ [extracellular] + Zn(2+) [extracellular] <=> H+ [cytoplasm] + Zn(2+) [cytoplasm] | several | - | ZRT1 [YGL255W] or ZRT2 [YLR130C] | -
Mg(2+) transport | H+ [extracellular] + Mg(2+) [extracellular] <=> H+ [cytoplasm] + Mg(2+) [cytoplasm] | several | - | HIP1 [YGR191W] or ALR1 [YOL130W] | -
ethyl hexanoate transport | ethyl hexanoate [cytoplasm] <=> ethyl hexanoate [extracellular] | several | - | - | -
ethyl octanoate transport | ethyl octanoate [cytoplasm] <=> ethyl octanoate [extracellular] | several | - | - | -
ethyl butanoate transport | ethyl butanoate [cytoplasm] <=> ethyl butanoate [extracellular] | several | - | - | -
hexyl acetate transport | hexyl acetate [cytoplasm] => hexyl acetate [extracellular] | several | - | - | -
ethyl decanoate transport | ethyl decanoate [cytoplasm] => ethyl decanoate [extracellular] | several | - | - | -
propanal transport, cytosol | propanal [cytoplasm] <=> propanal [extracellular] | several | - | - | -
1-propyl alcohol transport, cytosol | propanol [cytoplasm] <=> propanol [extracellular] | several | - | - | -
methional transport, cytosol | methional [cytoplasm] <=> methional [extracellular] | several | - | - | -
methionol transport, cytosol | methionol [cytoplasm] <=> methionol [extracellular] | several | - | - | -
(4-hydroxyphenyl)acetaldehyde transport, cytosol | (4-hydroxyphenyl)acetaldehyde [cytoplasm] <=> (4-hydroxyphenyl)acetaldehyde [extracellular] | several | - | - | -
tyrosol transport, cytosol | tyrosol [cytoplasm] <=> tyrosol [extracellular] | several | - | - | -
tyrosyl acetate transport | tyrosyl acetate [cytoplasm] => tyrosyl acetate [extracellular] | several | - | - | -
methionyl acetate transport | methionyl acetate [cytoplasm] => methionyl acetate [extracellular] | several | - | - | -
propyl acetate transport | propyl acetate [cytoplasm] => propyl acetate [extracellular] | several | - | - | -
ethyl-(2S)-lactate transport | ethyl (2S)-lactate [cytoplasm] <=> ethyl (2S)-lactate [extracellular] | several | - | - | -
ethyl-(2R)-lactate transport | ethyl (2R)-lactate [cytoplasm] <=> ethyl (2R)-lactate [extracellular] | several | - | - | -
diethyl-succinate transport | diethyl succinate [cytoplasm] <=> diethyl succinate [extracellular] | several | - | - | -
monoethyl-succinate transport | monoethyl succinate [cytoplasm] <=> monoethyl succinate [extracellular] | several | - | - | -
ethyl-benzoate transport | ethyl benzoate [cytoplasm] <=> ethyl benzoate [extracellular] | several | - | - | -
ethyl-pyruvate transport | ethyl pyruvate [cytoplasm] <=> ethyl pyruvate [extracellular] | several | - | - | -
benzyl-acetate transport | benzyl acetate [cytoplasm] <=> benzyl acetate [extracellular] | several | - | - | -
ethyl-isobutyrate transport | ethyl isobutyrate [cytoplasm] <=> ethyl isobutyrate [extracellular] | several | - | - | -
ethyl-2-methylbutyrate transport | ethyl 2-methylbutyrate [cytoplasm] <=> ethyl 2-methylbutyrate [extracellular] | several | - | - | -
choline transport | choline [extracellular] + H+ [extracellular] => choline [cytoplasm] + H+ [cytoplasm] | several | - | HNM1 [YGL077C] | -
Protein PNS1 (pH nine-sensitive protein 1) | choline [cytoplasm] <=> choline [extracellular] | several | - | PNS1 [YOR161C] | -